One subsystem of ecModel (SysBioChalmers/EnzymeConstrained_humanModels), a genome-scale metabolic model of Homo sapiens: 702 reactions and 5 genes (part 4 of 4).

reaction | equation | compartment | EC | gene rule | PMID
(arm) | 13,16,19-docosatrienoic acid + ATP + CoA → pmet_HMR_0385 | cytosol | - | ACSL4 or ACSL3 or SLC27A2 or ACSL1 or ACSL5 | -
(No1) | 0.0095785 prot_O60488 [extracellular] + pmet_HMR_0385 [cytosol] → 13,16,19-docosatrienoyl-CoA [cytosol] + AMP [cytosol] + PPi [cytosol] | several | - | ACSL4 | -
(reversible) (arm) | 13,16,19-docosatrienoyl-CoA + AMP + PPi → pmet_HMR_0385_REV | cytosol | - | ACSL4 or ACSL3 or SLC27A2 or ACSL1 or ACSL5 | -
(reversible) (No1) | 0.00023148 prot_O60488 [extracellular] + pmet_HMR_0385_REV [cytosol] → 13,16,19-docosatrienoic acid [cytosol] + ATP [cytosol] + CoA [cytosol] | several | - | ACSL4 | -
(reversible) (No2) | 0.00023148 prot_O95573 [extracellular] + pmet_HMR_0385_REV [cytosol] → 13,16,19-docosatrienoic acid [cytosol] + ATP [cytosol] + CoA [cytosol] | several | - | ACSL3 | -
(reversible) (No3) | 0.00023148 prot_O14975 [extracellular] + pmet_HMR_0385_REV [cytosol] → 13,16,19-docosatrienoic acid [cytosol] + ATP [cytosol] + CoA [cytosol] | several | - | SLC27A2 | -
(reversible) (No4) | 0.00023148 prot_P33121 [extracellular] + pmet_HMR_0385_REV [cytosol] → 13,16,19-docosatrienoic acid [cytosol] + ATP [cytosol] + CoA [cytosol] | several | - | ACSL1 | -
(reversible) (No5) | 0.00023148 prot_Q9ULC5 [extracellular] + pmet_HMR_0385_REV [cytosol] → 13,16,19-docosatrienoic acid [cytosol] + ATP [cytosol] + CoA [cytosol] | several | - | ACSL5 | -
(No2) | 0.0095785 prot_O95573 [extracellular] + pmet_HMR_0385 [cytosol] → 13,16,19-docosatrienoyl-CoA [cytosol] + AMP [cytosol] + PPi [cytosol] | several | - | ACSL3 | -
(No3) | 0.0095785 prot_O14975 [extracellular] + pmet_HMR_0385 [cytosol] → 13,16,19-docosatrienoyl-CoA [cytosol] + AMP [cytosol] + PPi [cytosol] | several | - | SLC27A2 | -
(No4) | 0.0095785 prot_P33121 [extracellular] + pmet_HMR_0385 [cytosol] → 13,16,19-docosatrienoyl-CoA [cytosol] + AMP [cytosol] + PPi [cytosol] | several | - | ACSL1 | -
(No5) | 0.0095785 prot_Q9ULC5 [extracellular] + pmet_HMR_0385 [cytosol] → 13,16,19-docosatrienoyl-CoA [cytosol] + AMP [cytosol] + PPi [cytosol] | several | - | ACSL5 | -
(arm) | 10,13,16,19-docosatetraenoic acid + ATP + CoA → pmet_HMR_0389 | cytosol | - | ACSL4 or ACSL3 or SLC27A2 or ACSL1 or ACSL5 | -
(No1) | 0.0095785 prot_O60488 [extracellular] + pmet_HMR_0389 [cytosol] → 10,13,16,19-docosatetraenoyl-CoA [cytosol] + AMP [cytosol] + PPi [cytosol] | several | - | ACSL4 | -
(reversible) (arm) | 10,13,16,19-docosatetraenoyl-CoA + AMP + PPi → pmet_HMR_0389_REV | cytosol | - | ACSL4 or ACSL3 or SLC27A2 or ACSL1 or ACSL5 | -
(reversible) (No1) | 0.00023148 prot_O60488 [extracellular] + pmet_HMR_0389_REV [cytosol] → 10,13,16,19-docosatetraenoic acid [cytosol] + ATP [cytosol] + CoA [cytosol] | several | - | ACSL4 | -
(reversible) (No2) | 0.00023148 prot_O95573 [extracellular] + pmet_HMR_0389_REV [cytosol] → 10,13,16,19-docosatetraenoic acid [cytosol] + ATP [cytosol] + CoA [cytosol] | several | - | ACSL3 | -
(reversible) (No3) | 0.00023148 prot_O14975 [extracellular] + pmet_HMR_0389_REV [cytosol] → 10,13,16,19-docosatetraenoic acid [cytosol] + ATP [cytosol] + CoA [cytosol] | several | - | SLC27A2 | -
(reversible) (No4) | 0.00023148 prot_P33121 [extracellular] + pmet_HMR_0389_REV [cytosol] → 10,13,16,19-docosatetraenoic acid [cytosol] + ATP [cytosol] + CoA [cytosol] | several | - | ACSL1 | -
(reversible) (No5) | 0.00023148 prot_Q9ULC5 [extracellular] + pmet_HMR_0389_REV [cytosol] → 10,13,16,19-docosatetraenoic acid [cytosol] + ATP [cytosol] + CoA [cytosol] | several | - | ACSL5 | -
(No2) | 0.0095785 prot_O95573 [extracellular] + pmet_HMR_0389 [cytosol] → 10,13,16,19-docosatetraenoyl-CoA [cytosol] + AMP [cytosol] + PPi [cytosol] | several | - | ACSL3 | -
(No3) | 0.0095785 prot_O14975 [extracellular] + pmet_HMR_0389 [cytosol] → 10,13,16,19-docosatetraenoyl-CoA [cytosol] + AMP [cytosol] + PPi [cytosol] | several | - | SLC27A2 | -
(No4) | 0.0095785 prot_P33121 [extracellular] + pmet_HMR_0389 [cytosol] → 10,13,16,19-docosatetraenoyl-CoA [cytosol] + AMP [cytosol] + PPi [cytosol] | several | - | ACSL1 | -
(No5) | 0.0095785 prot_Q9ULC5 [extracellular] + pmet_HMR_0389 [cytosol] → 10,13,16,19-docosatetraenoyl-CoA [cytosol] + AMP [cytosol] + PPi [cytosol] | several | - | ACSL5 | -
(arm) | 12,15,18,21-tetracosatetraenoic acid + ATP + CoA → pmet_HMR_0393 | cytosol | - | ACSL4 or ACSL3 or SLC27A2 or ACSL1 or ACSL5 | -
(No1) | 0.0095785 prot_O60488 [extracellular] + pmet_HMR_0393 [cytosol] → 12,15,18,21-tetracosatetraenoyl-CoA [cytosol] + AMP [cytosol] + PPi [cytosol] | several | - | ACSL4 | -
(reversible) (arm) | 12,15,18,21-tetracosatetraenoyl-CoA + AMP + PPi → pmet_HMR_0393_REV | cytosol | - | ACSL4 or ACSL3 or SLC27A2 or ACSL1 or ACSL5 | -
(reversible) (No1) | 0.00023148 prot_O60488 [extracellular] + pmet_HMR_0393_REV [cytosol] → 12,15,18,21-tetracosatetraenoic acid [cytosol] + ATP [cytosol] + CoA [cytosol] | several | - | ACSL4 | -
(reversible) (No2) | 0.00023148 prot_O95573 [extracellular] + pmet_HMR_0393_REV [cytosol] → 12,15,18,21-tetracosatetraenoic acid [cytosol] + ATP [cytosol] + CoA [cytosol] | several | - | ACSL3 | -
(reversible) (No3) | 0.00023148 prot_O14975 [extracellular] + pmet_HMR_0393_REV [cytosol] → 12,15,18,21-tetracosatetraenoic acid [cytosol] + ATP [cytosol] + CoA [cytosol] | several | - | SLC27A2 | -
(reversible) (No4) | 0.00023148 prot_P33121 [extracellular] + pmet_HMR_0393_REV [cytosol] → 12,15,18,21-tetracosatetraenoic acid [cytosol] + ATP [cytosol] + CoA [cytosol] | several | - | ACSL1 | -
(reversible) (No5) | 0.00023148 prot_Q9ULC5 [extracellular] + pmet_HMR_0393_REV [cytosol] → 12,15,18,21-tetracosatetraenoic acid [cytosol] + ATP [cytosol] + CoA [cytosol] | several | - | ACSL5 | -
(No2) | 0.0095785 prot_O95573 [extracellular] + pmet_HMR_0393 [cytosol] → 12,15,18,21-tetracosatetraenoyl-CoA [cytosol] + AMP [cytosol] + PPi [cytosol] | several | - | ACSL3 | -
(No3) | 0.0095785 prot_O14975 [extracellular] + pmet_HMR_0393 [cytosol] → 12,15,18,21-tetracosatetraenoyl-CoA [cytosol] + AMP [cytosol] + PPi [cytosol] | several | - | SLC27A2 | -
(No4) | 0.0095785 prot_P33121 [extracellular] + pmet_HMR_0393 [cytosol] → 12,15,18,21-tetracosatetraenoyl-CoA [cytosol] + AMP [cytosol] + PPi [cytosol] | several | - | ACSL1 | -
(No5) | 0.0095785 prot_Q9ULC5 [extracellular] + pmet_HMR_0393 [cytosol] → 12,15,18,21-tetracosatetraenoyl-CoA [cytosol] + AMP [cytosol] + PPi [cytosol] | several | - | ACSL5 | -
(arm) | AMP + linoleoyl-CoA + PPi → pmet_HMR_0397 | cytosol | - | ACSL4 or ACSL3 or SLC27A2 or ACSL1 or ACSL5 | -
(No1) | 0.00023148 prot_O60488 [extracellular] + pmet_HMR_0397 [cytosol] → ATP [cytosol] + CoA [cytosol] + linoleate [cytosol] | several | - | ACSL4 | -
(reversible) (arm) | ATP + CoA + linoleate → pmet_HMR_0397_REV | cytosol | - | ACSL4 or ACSL3 or SLC27A2 or ACSL1 or ACSL5 | -
(reversible) (No1) | 0.0095785 prot_O60488 [extracellular] + pmet_HMR_0397_REV [cytosol] → AMP [cytosol] + linoleoyl-CoA [cytosol] + PPi [cytosol] | several | - | ACSL4 | -
(reversible) (No2) | 0.0095785 prot_O95573 [extracellular] + pmet_HMR_0397_REV [cytosol] → AMP [cytosol] + linoleoyl-CoA [cytosol] + PPi [cytosol] | several | - | ACSL3 | -
(reversible) (No3) | 0.0095785 prot_O14975 [extracellular] + pmet_HMR_0397_REV [cytosol] → AMP [cytosol] + linoleoyl-CoA [cytosol] + PPi [cytosol] | several | - | SLC27A2 | -
(reversible) (No4) | 0.0095785 prot_P33121 [extracellular] + pmet_HMR_0397_REV [cytosol] → AMP [cytosol] + linoleoyl-CoA [cytosol] + PPi [cytosol] | several | - | ACSL1 | -
(reversible) (No5) | 0.0095785 prot_Q9ULC5 [extracellular] + pmet_HMR_0397_REV [cytosol] → AMP [cytosol] + linoleoyl-CoA [cytosol] + PPi [cytosol] | several | - | ACSL5 | -
(No2) | 0.00023148 prot_O95573 [extracellular] + pmet_HMR_0397 [cytosol] → ATP [cytosol] + CoA [cytosol] + linoleate [cytosol] | several | - | ACSL3 | -
(No3) | 0.00023148 prot_O14975 [extracellular] + pmet_HMR_0397 [cytosol] → ATP [cytosol] + CoA [cytosol] + linoleate [cytosol] | several | - | SLC27A2 | -
(No4) | 0.00023148 prot_P33121 [extracellular] + pmet_HMR_0397 [cytosol] → ATP [cytosol] + CoA [cytosol] + linoleate [cytosol] | several | - | ACSL1 | -
(No5) | 0.00023148 prot_Q9ULC5 [extracellular] + pmet_HMR_0397 [cytosol] → ATP [cytosol] + CoA [cytosol] + linoleate [cytosol] | several | - | ACSL5 | -
(arm) | AMP + gamma-linolenoyl-CoA + PPi → pmet_HMR_0401 | cytosol | - | ACSL4 or ACSL3 or SLC27A2 or ACSL1 or ACSL5 | -
(No1) | 0.00023148 prot_O60488 [extracellular] + pmet_HMR_0401 [cytosol] → ATP [cytosol] + CoA [cytosol] + gamma-linolenate [cytosol] | several | - | ACSL4 | -
(reversible) (arm) | ATP + CoA + gamma-linolenate → pmet_HMR_0401_REV | cytosol | - | ACSL4 or ACSL3 or SLC27A2 or ACSL1 or ACSL5 | -
(reversible) (No1) | 0.0095785 prot_O60488 [extracellular] + pmet_HMR_0401_REV [cytosol] → AMP [cytosol] + gamma-linolenoyl-CoA [cytosol] + PPi [cytosol] | several | - | ACSL4 | -
(reversible) (No2) | 0.0095785 prot_O95573 [extracellular] + pmet_HMR_0401_REV [cytosol] → AMP [cytosol] + gamma-linolenoyl-CoA [cytosol] + PPi [cytosol] | several | - | ACSL3 | -
(reversible) (No3) | 0.0095785 prot_O14975 [extracellular] + pmet_HMR_0401_REV [cytosol] → AMP [cytosol] + gamma-linolenoyl-CoA [cytosol] + PPi [cytosol] | several | - | SLC27A2 | -
(reversible) (No4) | 0.0095785 prot_P33121 [extracellular] + pmet_HMR_0401_REV [cytosol] → AMP [cytosol] + gamma-linolenoyl-CoA [cytosol] + PPi [cytosol] | several | - | ACSL1 | -
(reversible) (No5) | 0.0095785 prot_Q9ULC5 [extracellular] + pmet_HMR_0401_REV [cytosol] → AMP [cytosol] + gamma-linolenoyl-CoA [cytosol] + PPi [cytosol] | several | - | ACSL5 | -
(No2) | 0.00023148 prot_O95573 [extracellular] + pmet_HMR_0401 [cytosol] → ATP [cytosol] + CoA [cytosol] + gamma-linolenate [cytosol] | several | - | ACSL3 | -
(No3) | 0.00023148 prot_O14975 [extracellular] + pmet_HMR_0401 [cytosol] → ATP [cytosol] + CoA [cytosol] + gamma-linolenate [cytosol] | several | - | SLC27A2 | -
(No4) | 0.00023148 prot_P33121 [extracellular] + pmet_HMR_0401 [cytosol] → ATP [cytosol] + CoA [cytosol] + gamma-linolenate [cytosol] | several | - | ACSL1 | -
(No5) | 0.00023148 prot_Q9ULC5 [extracellular] + pmet_HMR_0401 [cytosol] → ATP [cytosol] + CoA [cytosol] + gamma-linolenate [cytosol] | several | - | ACSL5 | -
(arm) | AMP + dihomo-gamma-linolenoyl-CoA + PPi → pmet_HMR_0405 | cytosol | - | ACSL4 or ACSL3 or SLC27A2 or ACSL1 or ACSL5 | -
(No1) | 0.00023148 prot_O60488 [extracellular] + pmet_HMR_0405 [cytosol] → ATP [cytosol] + CoA [cytosol] + dihomo-gamma-linolenate [cytosol] | several | - | ACSL4 | -
(reversible) (arm) | ATP + CoA + dihomo-gamma-linolenate → pmet_HMR_0405_REV | cytosol | - | ACSL4 or ACSL3 or SLC27A2 or ACSL1 or ACSL5 | -
(reversible) (No1) | 0.0095785 prot_O60488 [extracellular] + pmet_HMR_0405_REV [cytosol] → AMP [cytosol] + dihomo-gamma-linolenoyl-CoA [cytosol] + PPi [cytosol] | several | - | ACSL4 | -
(reversible) (No2) | 0.0095785 prot_O95573 [extracellular] + pmet_HMR_0405_REV [cytosol] → AMP [cytosol] + dihomo-gamma-linolenoyl-CoA [cytosol] + PPi [cytosol] | several | - | ACSL3 | -
(reversible) (No3) | 0.0095785 prot_O14975 [extracellular] + pmet_HMR_0405_REV [cytosol] → AMP [cytosol] + dihomo-gamma-linolenoyl-CoA [cytosol] + PPi [cytosol] | several | - | SLC27A2 | -
(reversible) (No4) | 0.0095785 prot_P33121 [extracellular] + pmet_HMR_0405_REV [cytosol] → AMP [cytosol] + dihomo-gamma-linolenoyl-CoA [cytosol] + PPi [cytosol] | several | - | ACSL1 | -
(reversible) (No5) | 0.0095785 prot_Q9ULC5 [extracellular] + pmet_HMR_0405_REV [cytosol] → AMP [cytosol] + dihomo-gamma-linolenoyl-CoA [cytosol] + PPi [cytosol] | several | - | ACSL5 | -
(No2) | 0.00023148 prot_O95573 [extracellular] + pmet_HMR_0405 [cytosol] → ATP [cytosol] + CoA [cytosol] + dihomo-gamma-linolenate [cytosol] | several | - | ACSL3 | -
(No3) | 0.00023148 prot_O14975 [extracellular] + pmet_HMR_0405 [cytosol] → ATP [cytosol] + CoA [cytosol] + dihomo-gamma-linolenate [cytosol] | several | - | SLC27A2 | -
(No4) | 0.00023148 prot_P33121 [extracellular] + pmet_HMR_0405 [cytosol] → ATP [cytosol] + CoA [cytosol] + dihomo-gamma-linolenate [cytosol] | several | - | ACSL1 | -
(No5) | 0.00023148 prot_Q9ULC5 [extracellular] + pmet_HMR_0405 [cytosol] → ATP [cytosol] + CoA [cytosol] + dihomo-gamma-linolenate [cytosol] | several | - | ACSL5 | -
(arm) | AMP + arachidonyl-CoA + PPi → pmet_HMR_0409 | cytosol | - | ACSL4 or ACSL3 or SLC27A2 or ACSL1 or ACSL5 | -
(No1) | 0.00023148 prot_O60488 [extracellular] + pmet_HMR_0409 [cytosol] → arachidonate [cytosol] + ATP [cytosol] + CoA [cytosol] | several | - | ACSL4 | -
(reversible) (arm) | arachidonate + ATP + CoA → pmet_HMR_0409_REV | cytosol | - | ACSL4 or ACSL3 or SLC27A2 or ACSL1 or ACSL5 | -
(reversible) (No1) | 0.0095785 prot_O60488 [extracellular] + pmet_HMR_0409_REV [cytosol] → AMP [cytosol] + arachidonyl-CoA [cytosol] + PPi [cytosol] | several | - | ACSL4 | -
(reversible) (No2) | 0.0095785 prot_O95573 [extracellular] + pmet_HMR_0409_REV [cytosol] → AMP [cytosol] + arachidonyl-CoA [cytosol] + PPi [cytosol] | several | - | ACSL3 | -
(reversible) (No3) | 0.0095785 prot_O14975 [extracellular] + pmet_HMR_0409_REV [cytosol] → AMP [cytosol] + arachidonyl-CoA [cytosol] + PPi [cytosol] | several | - | SLC27A2 | -
(reversible) (No4) | 0.0095785 prot_P33121 [extracellular] + pmet_HMR_0409_REV [cytosol] → AMP [cytosol] + arachidonyl-CoA [cytosol] + PPi [cytosol] | several | - | ACSL1 | -
(reversible) (No5) | 0.0095785 prot_Q9ULC5 [extracellular] + pmet_HMR_0409_REV [cytosol] → AMP [cytosol] + arachidonyl-CoA [cytosol] + PPi [cytosol] | several | - | ACSL5 | -
(No2) | 0.00023148 prot_O95573 [extracellular] + pmet_HMR_0409 [cytosol] → arachidonate [cytosol] + ATP [cytosol] + CoA [cytosol] | several | - | ACSL3 | -
(No3) | 0.00023148 prot_O14975 [extracellular] + pmet_HMR_0409 [cytosol] → arachidonate [cytosol] + ATP [cytosol] + CoA [cytosol] | several | - | SLC27A2 | -
(No4) | 0.00023148 prot_P33121 [extracellular] + pmet_HMR_0409 [cytosol] → arachidonate [cytosol] + ATP [cytosol] + CoA [cytosol] | several | - | ACSL1 | -
(No5) | 0.00023148 prot_Q9ULC5 [extracellular] + pmet_HMR_0409 [cytosol] → arachidonate [cytosol] + ATP [cytosol] + CoA [cytosol] | several | - | ACSL5 | -
(arm) | (7Z,10Z,13Z,16Z)-docosatetraenoyl-CoA + AMP + PPi → pmet_HMR_0413 | cytosol | - | ACSL4 or ACSL3 or SLC27A2 or ACSL1 or ACSL5 | -
(No1) | 0.00023148 prot_O60488 [extracellular] + pmet_HMR_0413 [cytosol] → adrenic acid [cytosol] + ATP [cytosol] + CoA [cytosol] | several | - | ACSL4 | -
(reversible) (arm) | adrenic acid + ATP + CoA → pmet_HMR_0413_REV | cytosol | - | ACSL4 or ACSL3 or SLC27A2 or ACSL1 or ACSL5 | -
(reversible) (No1) | 0.0095785 prot_O60488 [extracellular] + pmet_HMR_0413_REV [cytosol] → (7Z,10Z,13Z,16Z)-docosatetraenoyl-CoA [cytosol] + AMP [cytosol] + PPi [cytosol] | several | - | ACSL4 | -
(reversible) (No2) | 0.0095785 prot_O95573 [extracellular] + pmet_HMR_0413_REV [cytosol] → (7Z,10Z,13Z,16Z)-docosatetraenoyl-CoA [cytosol] + AMP [cytosol] + PPi [cytosol] | several | - | ACSL3 | -
(reversible) (No3) | 0.0095785 prot_O14975 [extracellular] + pmet_HMR_0413_REV [cytosol] → (7Z,10Z,13Z,16Z)-docosatetraenoyl-CoA [cytosol] + AMP [cytosol] + PPi [cytosol] | several | - | SLC27A2 | -
(reversible) (No4) | 0.0095785 prot_P33121 [extracellular] + pmet_HMR_0413_REV [cytosol] → (7Z,10Z,13Z,16Z)-docosatetraenoyl-CoA [cytosol] + AMP [cytosol] + PPi [cytosol] | several | - | ACSL1 | -
(reversible) (No5) | 0.0095785 prot_Q9ULC5 [extracellular] + pmet_HMR_0413_REV [cytosol] → (7Z,10Z,13Z,16Z)-docosatetraenoyl-CoA [cytosol] + AMP [cytosol] + PPi [cytosol] | several | - | ACSL5 | -
(No2) | 0.00023148 prot_O95573 [extracellular] + pmet_HMR_0413 [cytosol] → adrenic acid [cytosol] + ATP [cytosol] + CoA [cytosol] | several | - | ACSL3 | -
(No3) | 0.00023148 prot_O14975 [extracellular] + pmet_HMR_0413 [cytosol] → adrenic acid [cytosol] + ATP [cytosol] + CoA [cytosol] | several | - | SLC27A2 | -
(No4) | 0.00023148 prot_P33121 [extracellular] + pmet_HMR_0413 [cytosol] → adrenic acid [cytosol] + ATP [cytosol] + CoA [cytosol] | several | - | ACSL1 | -
(No5) | 0.00023148 prot_Q9ULC5 [extracellular] + pmet_HMR_0413 [cytosol] → adrenic acid [cytosol] + ATP [cytosol] + CoA [cytosol] | several | - | ACSL5 | -
(arm) | (9Z,12Z,15Z,18Z)-TTA + ATP + CoA → pmet_HMR_0417 | cytosol | - | ACSL4 or ACSL3 or SLC27A2 or ACSL1 or ACSL5 | -
(No1) | 0.0095785 prot_O60488 [extracellular] + pmet_HMR_0417 [cytosol] → (9Z,12Z,15Z,18Z)-tetracosatetraenoyl-CoA [cytosol] + AMP [cytosol] + PPi [cytosol] | several | - | ACSL4 | -
(reversible) (arm) | (9Z,12Z,15Z,18Z)-tetracosatetraenoyl-CoA + AMP + PPi → pmet_HMR_0417_REV | cytosol | - | ACSL4 or ACSL3 or SLC27A2 or ACSL1 or ACSL5 | -
(reversible) (No1) | 0.00023148 prot_O60488 [extracellular] + pmet_HMR_0417_REV [cytosol] → (9Z,12Z,15Z,18Z)-TTA [cytosol] + ATP [cytosol] + CoA [cytosol] | several | - | ACSL4 | -
(reversible) (No2) | 0.00023148 prot_O95573 [extracellular] + pmet_HMR_0417_REV [cytosol] → (9Z,12Z,15Z,18Z)-TTA [cytosol] + ATP [cytosol] + CoA [cytosol] | several | - | ACSL3 | -
(reversible) (No3) | 0.00023148 prot_O14975 [extracellular] + pmet_HMR_0417_REV [cytosol] → (9Z,12Z,15Z,18Z)-TTA [cytosol] + ATP [cytosol] + CoA [cytosol] | several | - | SLC27A2 | -
(reversible) (No4) | 0.00023148 prot_P33121 [extracellular] + pmet_HMR_0417_REV [cytosol] → (9Z,12Z,15Z,18Z)-TTA [cytosol] + ATP [cytosol] + CoA [cytosol] | several | - | ACSL1 | -
(reversible) (No5) | 0.00023148 prot_Q9ULC5 [extracellular] + pmet_HMR_0417_REV [cytosol] → (9Z,12Z,15Z,18Z)-TTA [cytosol] + ATP [cytosol] + CoA [cytosol] | several | - | ACSL5 | -
(No2) | 0.0095785 prot_O95573 [extracellular] + pmet_HMR_0417 [cytosol] → (9Z,12Z,15Z,18Z)-tetracosatetraenoyl-CoA [cytosol] + AMP [cytosol] + PPi [cytosol] | several | - | ACSL3 | -
(No3) | 0.0095785 prot_O14975 [extracellular] + pmet_HMR_0417 [cytosol] → (9Z,12Z,15Z,18Z)-tetracosatetraenoyl-CoA [cytosol] + AMP [cytosol] + PPi [cytosol] | several | - | SLC27A2 | -
(No4) | 0.0095785 prot_P33121 [extracellular] + pmet_HMR_0417 [cytosol] → (9Z,12Z,15Z,18Z)-tetracosatetraenoyl-CoA [cytosol] + AMP [cytosol] + PPi [cytosol] | several | - | ACSL1 | -
(No5) | 0.0095785 prot_Q9ULC5 [extracellular] + pmet_HMR_0417 [cytosol] → (9Z,12Z,15Z,18Z)-tetracosatetraenoyl-CoA [cytosol] + AMP [cytosol] + PPi [cytosol] | several | - | ACSL5 | -
(arm) | (6Z,9Z,12Z,15Z,18Z)-TPA + ATP + CoA → pmet_HMR_0421 | cytosol | - | ACSL4 or ACSL3 or SLC27A2 or ACSL1 or ACSL5 | -
(No1) | 0.0095785 prot_O60488 [extracellular] + pmet_HMR_0421 [cytosol] → (6Z,9Z,12Z,15Z,18Z)-tetracosapentaenoyl-CoA [cytosol] + AMP [cytosol] + PPi [cytosol] | several | - | ACSL4 | -
(reversible) (arm) | (6Z,9Z,12Z,15Z,18Z)-tetracosapentaenoyl-CoA + AMP + PPi → pmet_HMR_0421_REV | cytosol | - | ACSL4 or ACSL3 or SLC27A2 or ACSL1 or ACSL5 | -
(reversible) (No1) | 0.00023148 prot_O60488 [extracellular] + pmet_HMR_0421_REV [cytosol] → (6Z,9Z,12Z,15Z,18Z)-TPA [cytosol] + ATP [cytosol] + CoA [cytosol] | several | - | ACSL4 | -
(reversible) (No2) | 0.00023148 prot_O95573 [extracellular] + pmet_HMR_0421_REV [cytosol] → (6Z,9Z,12Z,15Z,18Z)-TPA [cytosol] + ATP [cytosol] + CoA [cytosol] | several | - | ACSL3 | -
(reversible) (No3) | 0.00023148 prot_O14975 [extracellular] + pmet_HMR_0421_REV [cytosol] → (6Z,9Z,12Z,15Z,18Z)-TPA [cytosol] + ATP [cytosol] + CoA [cytosol] | several | - | SLC27A2 | -
(reversible) (No4) | 0.00023148 prot_P33121 [extracellular] + pmet_HMR_0421_REV [cytosol] → (6Z,9Z,12Z,15Z,18Z)-TPA [cytosol] + ATP [cytosol] + CoA [cytosol] | several | - | ACSL1 | -
(reversible) (No5) | 0.00023148 prot_Q9ULC5 [extracellular] + pmet_HMR_0421_REV [cytosol] → (6Z,9Z,12Z,15Z,18Z)-TPA [cytosol] + ATP [cytosol] + CoA [cytosol] | several | - | ACSL5 | -
(No2) | 0.0095785 prot_O95573 [extracellular] + pmet_HMR_0421 [cytosol] → (6Z,9Z,12Z,15Z,18Z)-tetracosapentaenoyl-CoA [cytosol] + AMP [cytosol] + PPi [cytosol] | several | - | ACSL3 | -
(No3) | 0.0095785 prot_O14975 [extracellular] + pmet_HMR_0421 [cytosol] → (6Z,9Z,12Z,15Z,18Z)-tetracosapentaenoyl-CoA [cytosol] + AMP [cytosol] + PPi [cytosol] | several | - | SLC27A2 | -
(No4) | 0.0095785 prot_P33121 [extracellular] + pmet_HMR_0421 [cytosol] → (6Z,9Z,12Z,15Z,18Z)-tetracosapentaenoyl-CoA [cytosol] + AMP [cytosol] + PPi [cytosol] | several | - | ACSL1 | -
(No5) | 0.0095785 prot_Q9ULC5 [extracellular] + pmet_HMR_0421 [cytosol] → (6Z,9Z,12Z,15Z,18Z)-tetracosapentaenoyl-CoA [cytosol] + AMP [cytosol] + PPi [cytosol] | several | - | ACSL5 | -
(arm) | (4Z,7Z,10Z,13Z,16Z)-DPA + ATP + CoA → pmet_HMR_0425 | cytosol | - | ACSL4 or ACSL3 or SLC27A2 or ACSL1 or ACSL5 | -
(No1) | 0.0095785 prot_O60488 [extracellular] + pmet_HMR_0425 [cytosol] → (4Z,7Z,10Z,13Z,16Z)-docosapentaenoyl-CoA [cytosol] + AMP [cytosol] + PPi [cytosol] | several | - | ACSL4 | -
(reversible) (arm) | (4Z,7Z,10Z,13Z,16Z)-docosapentaenoyl-CoA + AMP + PPi → pmet_HMR_0425_REV | cytosol | - | ACSL4 or ACSL3 or SLC27A2 or ACSL1 or ACSL5 | -
(reversible) (No1) | 0.00023148 prot_O60488 [extracellular] + pmet_HMR_0425_REV [cytosol] → (4Z,7Z,10Z,13Z,16Z)-DPA [cytosol] + ATP [cytosol] + CoA [cytosol] | several | - | ACSL4 | -
(reversible) (No2) | 0.00023148 prot_O95573 [extracellular] + pmet_HMR_0425_REV [cytosol] → (4Z,7Z,10Z,13Z,16Z)-DPA [cytosol] + ATP [cytosol] + CoA [cytosol] | several | - | ACSL3 | -
(reversible) (No3) | 0.00023148 prot_O14975 [extracellular] + pmet_HMR_0425_REV [cytosol] → (4Z,7Z,10Z,13Z,16Z)-DPA [cytosol] + ATP [cytosol] + CoA [cytosol] | several | - | SLC27A2 | -
(reversible) (No4) | 0.00023148 prot_P33121 [extracellular] + pmet_HMR_0425_REV [cytosol] → (4Z,7Z,10Z,13Z,16Z)-DPA [cytosol] + ATP [cytosol] + CoA [cytosol] | several | - | ACSL1 | -
(reversible) (No5) | 0.00023148 prot_Q9ULC5 [extracellular] + pmet_HMR_0425_REV [cytosol] → (4Z,7Z,10Z,13Z,16Z)-DPA [cytosol] + ATP [cytosol] + CoA [cytosol] | several | - | ACSL5 | -
(No2) | 0.0095785 prot_O95573 [extracellular] + pmet_HMR_0425 [cytosol] → (4Z,7Z,10Z,13Z,16Z)-docosapentaenoyl-CoA [cytosol] + AMP [cytosol] + PPi [cytosol] | several | - | ACSL3 | -
(No3) | 0.0095785 prot_O14975 [extracellular] + pmet_HMR_0425 [cytosol] → (4Z,7Z,10Z,13Z,16Z)-docosapentaenoyl-CoA [cytosol] + AMP [cytosol] + PPi [cytosol] | several | - | SLC27A2 | -
(No4) | 0.0095785 prot_P33121 [extracellular] + pmet_HMR_0425 [cytosol] → (4Z,7Z,10Z,13Z,16Z)-docosapentaenoyl-CoA [cytosol] + AMP [cytosol] + PPi [cytosol] | several | - | ACSL1 | -
(No5) | 0.0095785 prot_Q9ULC5 [extracellular] + pmet_HMR_0425 [cytosol] → (4Z,7Z,10Z,13Z,16Z)-docosapentaenoyl-CoA [cytosol] + AMP [cytosol] + PPi [cytosol] | several | - | ACSL5 | -
(arm) | (11Z,14Z)-eicosadienoic acid + ATP + CoA → pmet_HMR_0429 | cytosol | - | ACSL4 or ACSL3 or SLC27A2 or ACSL1 or ACSL5 | -
(No1) | 0.0095785 prot_O60488 [extracellular] + pmet_HMR_0429 [cytosol] → (11Z,14Z)-eicosadienoyl-CoA [cytosol] + AMP [cytosol] + PPi [cytosol] | several | - | ACSL4 | -
(reversible) (arm) | (11Z,14Z)-eicosadienoyl-CoA + AMP + PPi → pmet_HMR_0429_REV | cytosol | - | ACSL4 or ACSL3 or SLC27A2 or ACSL1 or ACSL5 | -
(reversible) (No1) | 0.00023148 prot_O60488 [extracellular] + pmet_HMR_0429_REV [cytosol] → (11Z,14Z)-eicosadienoic acid [cytosol] + ATP [cytosol] + CoA [cytosol] | several | - | ACSL4 | -
(reversible) (No2) | 0.00023148 prot_O95573 [extracellular] + pmet_HMR_0429_REV [cytosol] → (11Z,14Z)-eicosadienoic acid [cytosol] + ATP [cytosol] + CoA [cytosol] | several | - | ACSL3 | -
(reversible) (No3) | 0.00023148 prot_O14975 [extracellular] + pmet_HMR_0429_REV [cytosol] → (11Z,14Z)-eicosadienoic acid [cytosol] + ATP [cytosol] + CoA [cytosol] | several | - | SLC27A2 | -
(reversible) (No4) | 0.00023148 prot_P33121 [extracellular] + pmet_HMR_0429_REV [cytosol] → (11Z,14Z)-eicosadienoic acid [cytosol] + ATP [cytosol] + CoA [cytosol] | several | - | ACSL1 | -
(reversible) (No5) | 0.00023148 prot_Q9ULC5 [extracellular] + pmet_HMR_0429_REV [cytosol] → (11Z,14Z)-eicosadienoic acid [cytosol] + ATP [cytosol] + CoA [cytosol] | several | - | ACSL5 | -
(No2) | 0.0095785 prot_O95573 [extracellular] + pmet_HMR_0429 [cytosol] → (11Z,14Z)-eicosadienoyl-CoA [cytosol] + AMP [cytosol] + PPi [cytosol] | several | - | ACSL3 | -
(No3) | 0.0095785 prot_O14975 [extracellular] + pmet_HMR_0429 [cytosol] → (11Z,14Z)-eicosadienoyl-CoA [cytosol] + AMP [cytosol] + PPi [cytosol] | several | - | SLC27A2 | -
(No4) | 0.0095785 prot_P33121 [extracellular] + pmet_HMR_0429 [cytosol] → (11Z,14Z)-eicosadienoyl-CoA [cytosol] + AMP [cytosol] + PPi [cytosol] | several | - | ACSL1 | -
(No5) | 0.0095785 prot_Q9ULC5 [extracellular] + pmet_HMR_0429 [cytosol] → (11Z,14Z)-eicosadienoyl-CoA [cytosol] + AMP [cytosol] + PPi [cytosol] | several | - | ACSL5 | -
(arm) | (13Z,16Z)-docosadienoic acid + ATP + CoA → pmet_HMR_0433 | cytosol | - | ACSL4 or ACSL3 or SLC27A2 or ACSL1 or ACSL5 | -
(No1) | 0.0095785 prot_O60488 [extracellular] + pmet_HMR_0433 [cytosol] → (13Z,16Z)-docosadienoyl-CoA [cytosol] + AMP [cytosol] + PPi [cytosol] | several | - | ACSL4 | -
(reversible) (arm) | (13Z,16Z)-docosadienoyl-CoA + AMP + PPi → pmet_HMR_0433_REV | cytosol | - | ACSL4 or ACSL3 or SLC27A2 or ACSL1 or ACSL5 | -
(reversible) (No1) | 0.00023148 prot_O60488 [extracellular] + pmet_HMR_0433_REV [cytosol] → (13Z,16Z)-docosadienoic acid [cytosol] + ATP [cytosol] + CoA [cytosol] | several | - | ACSL4 | -
(reversible) (No2) | 0.00023148 prot_O95573 [extracellular] + pmet_HMR_0433_REV [cytosol] → (13Z,16Z)-docosadienoic acid [cytosol] + ATP [cytosol] + CoA [cytosol] | several | - | ACSL3 | -
(reversible) (No3) | 0.00023148 prot_O14975 [extracellular] + pmet_HMR_0433_REV [cytosol] → (13Z,16Z)-docosadienoic acid [cytosol] + ATP [cytosol] + CoA [cytosol] | several | - | SLC27A2 | -
(reversible) (No4) | 0.00023148 prot_P33121 [extracellular] + pmet_HMR_0433_REV [cytosol] → (13Z,16Z)-docosadienoic acid [cytosol] + ATP [cytosol] + CoA [cytosol] | several | - | ACSL1 | -
(reversible) (No5) | 0.00023148 prot_Q9ULC5 [extracellular] + pmet_HMR_0433_REV [cytosol] → (13Z,16Z)-docosadienoic acid [cytosol] + ATP [cytosol] + CoA [cytosol] | several | - | ACSL5 | -
(No2) | 0.0095785 prot_O95573 [extracellular] + pmet_HMR_0433 [cytosol] → (13Z,16Z)-docosadienoyl-CoA [cytosol] + AMP [cytosol] + PPi [cytosol] | several | - | ACSL3 | -
(No3) | 0.0095785 prot_O14975 [extracellular] + pmet_HMR_0433 [cytosol] → (13Z,16Z)-docosadienoyl-CoA [cytosol] + AMP [cytosol] + PPi [cytosol] | several | - | SLC27A2 | -
(No4) | 0.0095785 prot_P33121 [extracellular] + pmet_HMR_0433 [cytosol] → (13Z,16Z)-docosadienoyl-CoA [cytosol] + AMP [cytosol] + PPi [cytosol] | several | - | ACSL1 | -
(No5) | 0.0095785 prot_Q9ULC5 [extracellular] + pmet_HMR_0433 [cytosol] → (13Z,16Z)-docosadienoyl-CoA [cytosol] + AMP [cytosol] + PPi [cytosol] | several | - | ACSL5 | -
(arm) | 10,13,16-docosatrienoyl-CoA + AMP + PPi → pmet_HMR_0437 | cytosol | - | ACSL4 or ACSL3 or SLC27A2 or ACSL1 or ACSL5 | -
(No1) | 0.00023148 prot_O60488 [extracellular] + pmet_HMR_0437 [cytosol] → 10,13,16-docosatriynoic acid [cytosol] + ATP [cytosol] + CoA [cytosol] | several | - | ACSL4 | -
(reversible) (arm) | 10,13,16-docosatriynoic acid + ATP + CoA → pmet_HMR_0437_REV | cytosol | - | ACSL4 or ACSL3 or SLC27A2 or ACSL1 or ACSL5 | -
(reversible) (No1) | 0.0095785 prot_O60488 [extracellular] + pmet_HMR_0437_REV [cytosol] → 10,13,16-docosatrienoyl-CoA [cytosol] + AMP [cytosol] + PPi [cytosol] | several | - | ACSL4 | -
(reversible) (No2) | 0.0095785 prot_O95573 [extracellular] + pmet_HMR_0437_REV [cytosol] → 10,13,16-docosatrienoyl-CoA [cytosol] + AMP [cytosol] + PPi [cytosol] | several | - | ACSL3 | -
(reversible) (No3) | 0.0095785 prot_O14975 [extracellular] + pmet_HMR_0437_REV [cytosol] → 10,13,16-docosatrienoyl-CoA [cytosol] + AMP [cytosol] + PPi [cytosol] | several | - | SLC27A2 | -
(reversible) (No4) | 0.0095785 prot_P33121 [extracellular] + pmet_HMR_0437_REV [cytosol] → 10,13,16-docosatrienoyl-CoA [cytosol] + AMP [cytosol] + PPi [cytosol] | several | - | ACSL1 | -
(reversible) (No5) | 0.0095785 prot_Q9ULC5 [extracellular] + pmet_HMR_0437_REV [cytosol] → 10,13,16-docosatrienoyl-CoA [cytosol] + AMP [cytosol] + PPi [cytosol] | several | - | ACSL5 | -
(No2) | 0.00023148 prot_O95573 [extracellular] + pmet_HMR_0437 [cytosol] → 10,13,16-docosatriynoic acid [cytosol] + ATP [cytosol] + CoA [cytosol] | several | - | ACSL3 | -
(No3) | 0.00023148 prot_O14975 [extracellular] + pmet_HMR_0437 [cytosol] → 10,13,16-docosatriynoic acid [cytosol] + ATP [cytosol] + CoA [cytosol] | several | - | SLC27A2 | -
(No4) | 0.00023148 prot_P33121 [extracellular] + pmet_HMR_0437 [cytosol] → 10,13,16-docosatriynoic acid [cytosol] + ATP [cytosol] + CoA [cytosol] | several | - | ACSL1 | -
(No5) | 0.00023148 prot_Q9ULC5 [extracellular] + pmet_HMR_0437 [cytosol] → 10,13,16-docosatriynoic acid [cytosol] + ATP [cytosol] + CoA [cytosol] | several | - | ACSL5 | -

Subsystem: Fatty acid activation (cytosolic)